# Degradation of flavonoids - Yersinia pseudotuberculosis 1
KEGG pathway ypc00946
Organism: Yersinia pseudotuberculosis 1 (Prokaryotes > Bacteria > Enterobacteria > Yersinia)
Projected from a reference pathway through KEGG orthologs, so not all of it need apply to this organism.
Class: Metabolism > Biosynthesis of other secondary metabolites

[Reactions]
* Daidzin => Daidzein. Daidzin + H2O <=> Daidzein + beta-D-Glucose (R13051, EC 3.2.1.21). Catalysed by beta-glucosidase: BZ23_3038, bglB (BZ23_579).
* Genistin => Genistein. Genistin + H2O <=> Genistein + beta-D-Glucose (R13052, EC 3.2.1.21). Catalysed by beta-glucosidase: BZ23_3038, bglB.
* Isoquercitrin => Quercetin. Isoquercitrin + H2O <=> Quercetin + beta-D-Glucose (R13065, EC 3.2.1.21). Catalysed by beta-glucosidase: BZ23_3038, bglB.
* Naringenin 7-O-beta-D-glucoside => Naringenin. Naringenin 7-O-beta-D-glucoside + H2O <=> Naringenin + beta-D-Glucose (R13081, EC 3.2.1.21). Catalysed by beta-glucosidase: BZ23_3038, bglB.
